# Cardiolipin Biosynthesis CL(20:2(11Z,14Z)/18:1(9Z)/14:0/18:4(6Z,9Z,12Z,15Z)) (SMP0240502, PW242252)

Organism: Homo sapiens
Category: Metabolite Pathway / Metabolic

## Summary
Cardiolipin (CL) is an important component of the inner mitochondrial membrane where it constitutes about 20% of the total lipid composition. It is essential for the optimal function of numerous enzymes that are involved in mitochondrial energy metabolism (Wikipedia). Cardiolipin biosynthesis occurs mainly in the mitochondria, but there also exists an alternative synthesis route for CDP-diacylglycerol that takes place in the endoplasmic reticulum. This second route may supplement this pathway. All membrane-localized enzymes are coloured dark green in the image. First, dihydroxyacetone phosphate (or glycerone phosphate) from glycolysis is used by the cytosolic enzyme glycerol-3-phosphate dehydrogenase [NAD(+)] to synthesize sn-glycerol 3-phosphate. Second, the mitochondrial outer membrane enzyme glycerol-3-phosphate acyltransferase esterifies an acyl-group to the sn-1 position of sn-glycerol 3-phosphate to form 1-acyl-sn-glycerol 3-phosphate (lysophosphatidic acid or LPA). Third, the enzyme 1-acyl-sn-glycerol-3-phosphate acyltransferase converts LPA into phosphatidic acid (PA or 1,2-diacyl-sn-glycerol 3-phosphate) by esterifying an acyl-group to the sn-2 position of the glycerol backbone. PA is then transferred to the inner mitochondrial membrane to continue cardiolipin synthesis. Fourth, magnesium-dependent phosphatidate cytidylyltransferase catalyzes the conversion of PA into CDP-diacylglycerol. Fifth, CDP-diacylglycerol--glycerol-3-phosphate 3-phosphatidyltransferase synthesizes phosphatidylglycerophosphate (PGP). Sixth, phosphatidylglycerophosphatase and protein-tyrosine phosphatase dephosphorylates PGP to form phosphatidylglycerol (PG). Last, cardiolipin synthase catalyzes the synthesis of cardiolipin by transferring a phosphatidyl group from a second CDP-diacylglycerol to PG. It requires a divalent metal cation cofactor.

## Reactions among these elements
1. Dihydroxyacetone phosphate + NADH => Glycerol 3-phosphate + NAD; catalyst: Glycerol-3-phosphate dehydrogenase [NAD(+)], cytoplasmic (GPD1)
2. Eicosadienoyl-CoA + Glycerol 3-phosphate => Coenzyme A + LysoPA(20:2(11Z,14Z)/0:0); catalyst: Glycerol-3-phosphate acyltransferase (GPAM)

## Proteins
Glycerol-3-phosphate dehydrogenase [NAD(+)], cytoplasmic (GPD1, P21695); 1-Acyl-sn-glycerol-3-phosphate acyltransferase epsilon (AGPAT5, Q9NUQ2); Phosphatidate cytidylyltransferase 2 (CDS2, O95674); CDP-diacylglycerol--glycerol-3-phosphate 3-phosphatidyltransferase, mitochondrial (PGS1, Q32NB8); Phosphatidylglycerophosphatase and protein-tyrosine phosphatase 1 (PTPMT1, Q8WUK0); Cardiolipin synthase (CRLS1, Q9UJA2); Glycerol-3-phosphate acyltransferase

## Genes in the diagram
GPAM

## Metabolites
Coenzyme A; Cytidine monophosphate; Cytidine triphosphate; Dihydroxyacetone phosphate; Eicosadienoyl-CoA; Glycerol 3-phosphate; Hydrogen Ion; LysoPA(20:2(11Z,14Z)/0:0); NAD; NADH; Oleoyl-CoA; PA(20:2(11Z,14Z)/18:1(9Z)); PG(16:0/16:0); Phosphate; Pyrophosphate; Water

## References
PMID 16678169, PMID 21173190, PMID 22409430, PMID 16460752, PMID 24549054, PMID 7772607, PMID 14702039, PMID 17974005